One subsystem of 1496.3073.PATRIC.KEGGprot.bhi (csbl/cdifficile_diet_interactions), a genome-scale metabolic model of an organism or community that the file does not name: 15 reactions and 23 genes.
The model file names no subsystems; reactions are grouped by the subsystem or pathway that their identifiers have in BiGG, VMH, KEGG or MetaCyc, so a group may be only a fragment of its pathway.
Identifiers like alq:C7Y71_000395 are KEGG genes, often of other species, which seem to stand in for this genome's matching genes.

1. L-Arogenate hydro-lyase (decarboxylating), EC 4.2.1.51, 4.2.1.91
   Pretyrosine + H+ -> H2O + CO2 + L-Phenylalanine  (cytosol)
   Genes: alq:C7Y71_000395 or ful:C4N20_13790 or cdf:CD630_18360 or lne:FZC33_18180 or bbay:A4V04_08065 or fva:FV113G1_16900

2. L-arogenate:2-oxoglutarate aminotransferase, EC 2.6.1.57, 2.6.1.78
   Oxaloacetate + Pretyrosine <-> L-Aspartate + Prephenate  (cytosol)
   Genes: cdf:CD630_23820 or mdv:C5Q96_00430

3. Prephenate Dehydratase, EC 4.2.1.51, 4.2.1.91
   Prephenate + H+ -> H2O + CO2 + Phenylpyruvate  (cytosol)
   Genes: alq:C7Y71_000395 or ful:C4N20_13790 or cdf:CD630_18360 or lne:FZC33_18180 or bbay:A4V04_08065 or fva:FV113G1_16900

4. Prephenate Dehydrogenase, EC 1.3.1.12
   NAD + Prephenate -> NADH + CO2 + p-hydroxyphenylpyruvate  (cytosol)
   Genes: cdf:CD630_18390

5. Shikimate 5-Dehydrogenase, EC 1.1.1.25, 1.1.1.282
   Shikimate + NADP <-> NADPH + H+ + 3-Dehydroshikimate  (cytosol)
   Genes: ptp:RCA23_c30470 or cdf:CD630_27080 or cdf:CD630_18370 or fpla:A4U99_01790

6. 3-DEHYDROQUINATE-DEHYDRATASE-RXN, EC 4.2.1.10
   5-Dehydroquinate <-> 3-Dehydroshikimate + H2O  (cytosol)
   Genes: cdf:CD630_22170

7. ATP:shikimate 3-phosphotransferase, EC 2.7.1.71
   ATP + Shikimate <-> 3-phosphoshikimate + ADP + H+  (cytosol)
   Genes: cdf:CD630_18380

8. 3-Phosphoshikimate 1-Carboxyvinyltransferase, EC 2.5.1.19
   Phosphoenolpyruvate + 3-phosphoshikimate -> Phosphate + 5-O--1-Carboxyvinyl-3-phosphoshikimate  (cytosol)
   Genes: cdf:CD630_18340

9. Chorismate Synthase, EC 4.2.3.5
   5-O--1-Carboxyvinyl-3-phosphoshikimate -> Phosphate + Chorismate  (cytosol)
   Genes: cdf:CD630_18350

10. ANS, EC 4.1.3.27
   Chorismate + L-Glutamine -> Pyruvate + Anthranilate + L-Glutamate + H+  (cytosol)
   Genes: bba:Bd0234 or sen:SACE_5354

11. ANPRT, EC 2.4.2.18
   Anthranilate + PRPP -> N-5-phosphoribosyl-anthranilate + PPi + H+  (cytosol)
   Genes: daa:AKL17_1428

12. Chorismate Pyruvate-Lyase (Amino-Accepting; Anthranilate-Forming), EC 4.1.3.27
   NH3 + Chorismate -> H2O + Pyruvate + H+ + Anthranilate  (cytosol)
   Genes: bba:Bd0234 or sen:SACE_5354

13. Chorismate Mutase, EC 5.4.99.5
   Chorismate -> Prephenate  (cytosol)
   Genes: cdf:CD630_18360

14. Dahpsyn-Rxn.N, EC 2.5.1.54, 4.1.2.15
   H2O + Phosphoenolpyruvate + D-Erythrose4-phosphate -> DAHP + Phosphate  (cytosol)
   Genes: cdf:CD630_18320 or cdf:CD630_14530

15. 3-Dehydroquinate-Synthase-Rxn.D, EC 4.2.3.4
   DAHP -> Phosphate + 5-Dehydroquinate  (cytosol)
   Genes: cdf:CD630_18330

Subsystem: Phenylalanine, tyrosine and tryptophan biosynthesis